PHAs Metabolism in an organism or community that the file does not name
Subsystem of SRR9219953.asm1 (Gibbons-Lab/2021_microbiome_course_data), a genome-scale metabolic model of an organism or community that the file does not name. It holds 73 reactions and 3 genes.
The model file names no subsystems; reactions are grouped by the subsystem or pathway that their identifiers have in BiGG, VMH, KEGG or MetaCyc, so a group may be only a fragment of its pathway.

1. 3 Hydroxyacyl ACPCoA Transacylase
   (R)-3-Hydroxyoctanoyl-[acyl-carrier protein] + CoA ⇌ Acyl carrier protein + (R)-Hydroxyoctanoyl-CoA  (cytosol)

2. R hydroxy acyl CoA thioesterase  C80
   (R)-Hydroxyoctanoyl-CoA + H2O → 3 hydroxyoctanoic acid + CoA + H+  (cytosol)
   Genes: k141_48_51

3. R 3 Hydroxyacid Acyl CoA Synthetase  C80
   3 hydroxyoctanoic acid + ATP + CoA → (R)-Hydroxyoctanoyl-CoA + AMP + Diphosphate  (cytosol)
   Genes: k141_112_301

4. 3R  3 Hydroxyacyl CoANADP oxidoreductase, EC 1.1.1.36
   3-Oxooctanoyl-CoA + H+ + NADPH ⇌ (R)-Hydroxyoctanoyl-CoA + NADP+  (cytosol)
   Genes: k141_95_477

5. R 3 Hydroxyacid Acyl CoA Synthetase  C40
   ATP + (R)-3-Hydroxybutanoate + CoA → (R)-3-Hydroxybutyryl-CoA + AMP + Diphosphate  (cytosol)
   Genes: k141_112_301

6. 3 Hydroxy 4 Acetylthiobutanoyl CoA Hydrolase
   3 Hydroxy 4 acetylthiobutanyl CoA + H2O → 3 Hydroxy 4 acetylthiobutanoic acid + CoA + H+  (cytosol)
   Genes: k141_48_51

7. 3R  3 Hydroxyacyl CoANADP oxidoreductase, EC 1.1.1.36
   3-Oxodecanoyl-CoA + H+ + NADPH ⇌ (R)-Hydroxydecanoyl-CoA + NADP+  (cytosol)
   Genes: k141_95_477

8. R hydroxy acyl CoA thioesterase  C100
   (R)-Hydroxydecanoyl-CoA + H2O → 3 hydroxydecanoic acid + CoA + H+  (cytosol)
   Genes: k141_48_51

9. R 3 Hydroxyacid Acyl CoA Synthetase  C100
   3 hydroxydecanoic acid + ATP + CoA → (R)-Hydroxydecanoyl-CoA + AMP + Diphosphate  (cytosol)
   Genes: k141_112_301

10. 3R  3 Hydroxyacyl CoANADP oxidoreductase
   3 oxo 4Z decenoyl CoA + H+ + NADPH ⇌ 3 Hydroxy 4Z decenoyl CoA + NADP+  (cytosol)
   Genes: k141_95_477

11. 3 hydroxyacyl Coa dehydratase   R  3 hydroxy  4Z  decenyl CoA
   3 Hydroxy 4Z decenoyl CoA ⇌ 2 trans 4 cis decadienoyl CoA + H2O  (cytosol)

12. R hydroxy phenyl acyl CoA thioesterase  C101
   3 Hydroxy 4Z decenoyl CoA + H2O → 3 Hydroxy 4Z decenic acid + CoA + H+  (cytosol)
   Genes: k141_48_51

13. R 3 Hydroxyacid Acyl CoA Synthetase  C101
   3 Hydroxy 4Z decenic acid + ATP + CoA → 3 Hydroxy 4Z decenoyl CoA + AMP + Diphosphate  (cytosol)
   Genes: k141_112_301

14. R  Hydroxyacyl CoANADP oxidoreductase
   3-Oxododecanoyl-CoA + H+ + NADPH ⇌ (R)-3-Hydroxydodecanoyl-CoA + NADP+  (cytosol)
   Genes: k141_95_477

15. R hydroxy acyl CoA thioesterase  C120
   (R)-3-Hydroxydodecanoyl-CoA + H2O → 3 Hydroxydodecanoic acid + CoA + H+  (cytosol)
   Genes: k141_48_51

16. R 3 Hydroxyacid Acyl CoA Synthetase  C120
   3 Hydroxydodecanoic acid + ATP + CoA → (R)-3-Hydroxydodecanoyl-CoA + AMP + Diphosphate  (cytosol)
   Genes: k141_112_301

17. R  Hydroxyacyl CoANADP oxidoreductase
   3 oxo 5Z dodedecenyl CoA + H+ + NADPH ⇌ (R)-Hydroxydodecanoyl-5-en-CoA + NADP+  (cytosol)
   Genes: k141_95_477

18. R hydroxy acyl CoA thioesterase  C121
   (R)-Hydroxydodecanoyl-5-en-CoA + H2O → 3 Hydroxydodecanoic 5 en acid + CoA + H+  (cytosol)
   Genes: k141_48_51

19. R 3 Hydroxyacid Acyl CoA Synthetase  C121
   3 Hydroxydodecanoic 5 en acid + ATP + CoA → (R)-Hydroxydodecanoyl-5-en-CoA + AMP + Diphosphate  (cytosol)
   Genes: k141_112_301

20. R  Hydroxyacyl CoANADP oxidoreductase
   3 oxo 6Z dodedecenyl CoA + H+ + NADPH ⇌ 3 hydroxy 6Z dodedecenyl CoA + NADP+  (cytosol)
   Genes: k141_95_477

21. R hydroxy acyl CoA thioesterase  C121d6
   3 hydroxy 6Z dodedecenyl CoA + H2O → 3 Hydroxydodecanoic 6 en acid + CoA + H+  (cytosol)
   Genes: k141_48_51

22. R 3 Hydroxyacid Acyl CoA Synthetase  C121d6
   3 Hydroxydodecanoic 6 en acid + ATP + CoA → 3 hydroxy 6Z dodedecenyl CoA + AMP + Diphosphate  (cytosol)
   Genes: k141_112_301

23. 3R  3 Hydroxyacyl CoANADP oxidoreductase, EC 1.1.1.36
   3-Oxotetradecanoyl-CoA + H+ + NADPH ⇌ (R)-3-hydroxytetradecanoyl-coa + NADP+  (cytosol)
   Genes: k141_95_477

24. R hydroxy acyl CoA thioesterase  C140
   (R)-3-hydroxytetradecanoyl-coa + H2O → 3 Hydroxytetradecanoic acid + CoA + H+  (cytosol)
   Genes: k141_48_51

25. R 3 Hydroxyacid Acyl CoA Synthetase  C140
   3 Hydroxytetradecanoic acid + ATP + CoA → (R)-3-hydroxytetradecanoyl-coa + AMP + Diphosphate  (cytosol)
   Genes: k141_112_301

26. R  Hydroxyacyl CoANADP oxidoreductase
   3 oxo 5Z tetradecenyl CoA + H+ + NADPH ⇌ 3 hydroxy 5Z tetradecenyl CoA + NADP+  (cytosol)
   Genes: k141_95_477

27. R hydroxy acyl CoA thioesterase  C141
   3 hydroxy 5Z tetradecenyl CoA + H2O → 3 hydroxy 5Z tetradecenic acid + CoA + H+  (cytosol)
   Genes: k141_48_51

28. R 3 Hydroxyacid Acyl CoA Synthetase  C141
   3 hydroxy 5Z tetradecenic acid + ATP + CoA → 3 hydroxy 5Z tetradecenyl CoA + AMP + Diphosphate  (cytosol)
   Genes: k141_112_301

29. R  Hydroxyacyl CoANADP oxidoreductase
   3 oxo 7Z tetradecenyl CoA + H+ + NADPH ⇌ (R)-3-hydroxy-cis-myristol-7-eoyl-CoA + NADP+  (cytosol)
   Genes: k141_95_477

30. R hydroxy acyl CoA thioesterase  C141
   (R)-3-hydroxy-cis-myristol-7-eoyl-CoA + H2O → 3 hydroxy cis myristol 7 en + CoA + H+  (cytosol)
   Genes: k141_48_51

31. R 3 Hydroxyacid Acyl CoA Synthetase  C141
   3 hydroxy cis myristol 7 en + ATP + CoA → (R)-3-hydroxy-cis-myristol-7-eoyl-CoA + AMP + Diphosphate  (cytosol)
   Genes: k141_112_301

32. R  Hydroxyacyl CoANADP oxidoreductase
   3 oxo 5Z 8Z tetradec dienyl CoA + H+ + NADPH ⇌ 3 hydroxy 5Z 8Z tetradecedienyl CoA + NADP+  (cytosol)
   Genes: k141_95_477

33. R hydroxy acyl CoA thioesterase  C142
   3 hydroxy 5Z 8Z tetradecedienyl CoA + H2O → 3 hydroxy 5Z 8Z tetradecedienic acid + CoA + H+  (cytosol)
   Genes: k141_48_51

34. R 3 Hydroxyacid Acyl CoA Synthetase  C142
   3 hydroxy 5Z 8Z tetradecedienic acid + ATP + CoA → 3 hydroxy 5Z 8Z tetradecedienyl CoA + AMP + Diphosphate  (cytosol)
   Genes: k141_112_301

35. 3R  3 Hydroxyacyl CoANADP oxidoreductase, EC 1.1.1.36
   3-Oxohexanoyl-CoA + H+ + NADPH ⇌ (R)-Hydroxyhexanoyl-CoA + NADP+  (cytosol)
   Genes: k141_95_477

36. R hydroxy acyl CoA thioesterase  C60
   (R)-Hydroxyhexanoyl-CoA + H2O → 3 hydroxyhexanoic acid + CoA + H+  (cytosol)
   Genes: k141_48_51

37. R 3 Hydroxyacid Acyl CoA Synthetase  C60
   3 hydroxyhexanoic acid + ATP + CoA → (R)-Hydroxyhexanoyl-CoA + AMP + Diphosphate  (cytosol)
   Genes: k141_112_301

38. 3R  3 Hydroxyacyl CoANADP oxidoreductase
   3 oxoheptanoyl CoA + H+ + NADPH ⇌ 3 Hydroxyheptanoyl CoA + NADP+  (cytosol)
   Genes: k141_95_477

39. R hydroxy acyl CoA thioesterase  C70
   3 Hydroxyheptanoyl CoA + H2O → 3 hydroxyheptanoic acid + CoA + H+  (cytosol)
   Genes: k141_48_51

40. R 3 Hydroxyacid Acyl CoA Synthetase  C70
   3 hydroxyheptanoic acid + ATP + CoA → 3 Hydroxyheptanoyl CoA + AMP + Diphosphate  (cytosol)
   Genes: k141_112_301

41. 3R  3 Hydroxyacyl CoANADP oxidoreductase
   3 Oxononanoyl CoA + H+ + NADPH ⇌ 3 Hydroxynonanoyl CoA + NADP+  (cytosol)
   Genes: k141_95_477

42. R hydroxy acyl CoA thioesterase  C90
   3 Hydroxynonanoyl CoA + H2O → 3 hydroxynonanoic acid + CoA + H+  (cytosol)
   Genes: k141_48_51

43. R 3 Hydroxyacid Acyl CoA Synthetase  C90
   3 hydroxynonanoic acid + ATP + CoA → 3 Hydroxynonanoyl CoA + AMP + Diphosphate  (cytosol)
   Genes: k141_112_301

44. R  Hydroxyacyl CoANADP oxidoreductase
   3 Oxophenyldecanoyl CoA + H+ + NADPH ⇌ 3 Hydroxyphenyldecanoyl CoA + NADP+  (cytosol)
   Genes: k141_95_477

45. R hydroxy phenyl acyl CoA thioesterase  Phenyl C100
   3 Hydroxyphenyldecanoyl CoA + H2O → 3 Hydroxy 10 phenyldecanoic acid + CoA + H+  (cytosol)
   Genes: k141_48_51

46. R 3 Hydroxyacid Acyl CoA Synthetase  Phenyl C100
   3 Hydroxy 10 phenyldecanoic acid + ATP + CoA → 3 Hydroxyphenyldecanoyl CoA + AMP + Diphosphate  (cytosol)
   Genes: k141_112_301

47. R  Hydroxyacyl CoANADP oxidoreductase
   3 Oxophenylbutanoyl CoA + H+ + NADPH ⇌ 3 Hydroxyphenylbutanoyl CoA + NADP+  (cytosol)
   Genes: k141_95_477

48. R hydroxy phenyl acyl CoA thioesterase  Phenyl C40
   3 Hydroxyphenylbutanoyl CoA + H2O → 3 Hydroxyphenylbutanoic acid + CoA + H+  (cytosol)
   Genes: k141_48_51

49. R 3 Hydroxyacid Acyl CoA Synthetase  Phenyl C40
   3 Hydroxyphenylbutanoic acid + ATP + CoA → 3 Hydroxyphenylbutanoyl CoA + AMP + Diphosphate  (cytosol)
   Genes: k141_112_301

50. R  Hydroxyacyl CoANADP oxidoreductase
   3 Oxophenylpentanoyl CoA + H+ + NADPH ⇌ 3 Hydroxyphenylpentanoyl CoA + NADP+  (cytosol)
   Genes: k141_95_477

51. R hydroxy phenyl acyl CoA thioesterase  Phenyl C50
   3 Hydroxyphenylpentanoyl CoA + H2O → 3 Hydroxy 5 phenylpentanoic acic + CoA + H+  (cytosol)
   Genes: k141_48_51

52. R 3 Hydroxyacid Acyl CoA Synthetase  Phenyl C50
   3 Hydroxy 5 phenylpentanoic acic + ATP + CoA → 3 Hydroxyphenylpentanoyl CoA + AMP + Diphosphate  (cytosol)
   Genes: k141_112_301

53. R  Hydroxyacyl CoANADP oxidoreductase
   3 Oxophenylhexanoyl CoA + H+ + NADPH ⇌ 3 Hydroxyphenylhexanoyl CoA + NADP+  (cytosol)
   Genes: k141_95_477

54. R hydroxy phenyl acyl CoA thioesterase  Phenyl C60
   3 Hydroxyphenylhexanoyl CoA + H2O → 3 Hydroxy 6 phenylhexanoic acid + CoA + H+  (cytosol)
   Genes: k141_48_51

55. R 3 Hydroxyacid Acyl CoA Synthetase  Phenyl C60
   3 Hydroxy 6 phenylhexanoic acid + ATP + CoA → 3 Hydroxyphenylhexanoyl CoA + AMP + Diphosphate  (cytosol)
   Genes: k141_112_301

56. R  Hydroxyacyl CoANADP oxidoreductase
   3 Oxophenylheptanoyl CoA + H+ + NADPH ⇌ 3 Hydroxyphenylheptanoyl CoA + NADP+  (cytosol)
   Genes: k141_95_477

57. R hydroxy phenyl acyl CoA thioesterase  Phenyl C70
   3 Hydroxyphenylheptanoyl CoA + H2O → 3 Hydroxy 7 phenylheptanoic acid + CoA + H+  (cytosol)
   Genes: k141_48_51

58. R 3 Hydroxyacid Acyl CoA Synthetase  Phenyl C70
   3 Hydroxy 7 phenylheptanoic acid + ATP + CoA → 3 Hydroxyphenylheptanoyl CoA + AMP + Diphosphate  (cytosol)
   Genes: k141_112_301

59. R  Hydroxyacyl CoANADP oxidoreductase
   3 Oxophenyloctanoyl CoA + H+ + NADPH ⇌ 3 Hydroxyphenyloctanoyl CoA + NADP+  (cytosol)
   Genes: k141_95_477

60. R hydroxy phenyl acyl CoA thioesterase  Phenyl C80
   3 Hydroxyphenyloctanoyl CoA + H2O → 3 Hydroxy 8 phenyloctanoic acid + CoA + H+  (cytosol)
   Genes: k141_48_51

61. R 3 Hydroxyacid Acyl CoA Synthetase  Phenyl C80
   3 Hydroxy 8 phenyloctanoic acid + ATP + CoA → 3 Hydroxyphenyloctanoyl CoA + AMP + Diphosphate  (cytosol)
   Genes: k141_112_301

62. R  Hydroxyacyl CoANADP oxidoreductase
   3 Oxophenylnonanoyl CoA + H+ + NADPH ⇌ 3 Hydroxyphenylnonanoyl CoA + NADP+  (cytosol)
   Genes: k141_95_477

63. R hydroxy phenyl acyl CoA thioesterase  Phenyl C90
   3 Hydroxyphenylnonanoyl CoA + H2O → 3 Hydroxy 9 phenylnonanoic acid + CoA + H+  (cytosol)
   Genes: k141_48_51

64. R 3 Hydroxyacid Acyl CoA Synthetase  Phenyl C90
   3 Hydroxy 9 phenylnonanoic acid + ATP + CoA → 3 Hydroxyphenylnonanoyl CoA + AMP + Diphosphate  (cytosol)
   Genes: k141_112_301

65. R  Hydroxyacyl CoANADP oxidoreductase
   3 Oxo 6 acetylthiohexanoyl CoA + H+ + NADPH ⇌ 3 Hydroxy 6 acetylthiohexanoyl CoA + NADP+  (cytosol)
   Genes: k141_95_477

66. R hydroxy acetylthio acyl CoA thioesterase  Acetylthio C60
   3 Hydroxy 6 acetylthiohexanoyl CoA + H2O → 3 Hydroxy 6acetylthiohexanoic acid + CoA + H+  (cytosol)
   Genes: k141_48_51

67. R 3 Hydroxyacid Acyl CoA Synthetase  Acetylthio C60
   3 Hydroxy 6acetylthiohexanoic acid + ATP + CoA → 3 Hydroxy 6 acetylthiohexanoyl CoA + AMP + Diphosphate  (cytosol)
   Genes: k141_112_301

68. R 3 Hydroxyacid Acyl CoA Synthetase  C160
   3 Hydroxyhexadecanoic acid + ATP + CoA → 3 Hydroxyhexadecanoyl CoA + AMP + Diphosphate  (cytosol)
   Genes: k141_112_301

69. R hydroxy acyl CoA thioesterase  C160
   3 Hydroxyhexadecanoyl CoA + H2O → 3 Hydroxyhexadecanoic acid + CoA + H+  (cytosol)
   Genes: k141_48_51

70. R 3 Hydroxyacid Acyl CoA Synthetase  C50
   3 Hydroxypentanoic acid + ATP + CoA → 3 Hydroxpypentoyl CoA + AMP + Diphosphate  (cytosol)
   Genes: k141_112_301

71. R hydroxy acyl CoA thioesterase  C50
   3 Hydroxpypentoyl CoA + H2O → 3 Hydroxypentanoic acid + CoA + H+  (cytosol)
   Genes: k141_48_51

72. R 3 Hydroxyacid Acyl CoA Synthetase  Acetylthio C40
   3 Hydroxy 4 acetylthiobutanoic acid + ATP + CoA → 3 Hydroxy 4 acetylthiobutanyl CoA + AMP + Diphosphate  (cytosol)
   Genes: k141_112_301

73. R hydroxy acetylthio acyl CoA thioesterase  Acetylthio C40
   3 Hydroxy 4 acetylthiobutanyl CoA + H2O → 3 Hydroxy 4 acetylthiobutanoic acid + CoA + H+  (cytosol)
   Genes: k141_48_51

Genes: k141_112_301, k141_48_51, k141_95_477